iML1515_TGECKO (SchubertP/DeleteriousGenes): Reactions with no subsystem (part 33 of 33)
Organism: Escherichia coli str. K-12 substr. MG1655
7020 reactions and 1496 genes.

6787. conc prot P77319
   total protein pool -> Chaperone protein HscC  (cytosol)
   Genes: hscC [b0650]

6788. conc prot P05459
   total protein pool -> Erythronate-4-phosphate dehydrogenase  (cytosol)
   Genes: pdxB [b2320]

6789. conc prot P06611
   total protein pool -> Vitamin B12 import ATP-binding protein BtuD  (cytosol)
   Genes: btuD [b1709]

6790. conc prot P0AGI8
   total protein pool -> Trk system potassium uptake protein TrkA  (cytosol)
   Genes: trkA [b3290]

6791. conc prot P0A7E5
   total protein pool -> CTP synthase  (cytosol)
   Genes: pyrG [b2780]

6792. conc prot P69054
   total protein pool -> Succinate dehydrogenase cytochrome b556 subunit  (cytosol)
   Genes: sdhC [b0721]

6793. conc prot P00547
   total protein pool -> Homoserine kinase  (cytosol)
   Genes: thrB [b0003]

6794. conc prot P0A720
   total protein pool -> Thymidylate kinase  (cytosol)
   Genes: tmk [b1098]

6795. conc prot P75948
   total protein pool -> Thiamine kinase  (cytosol)
   Genes: thiK [b1106]

6796. conc prot P0AC44
   total protein pool -> Succinate dehydrogenase hydrophobic membrane anchor subunit  (cytosol)
   Genes: sdhD [b0722]

6797. conc prot P77231
   total protein pool -> 2-(5''-triphosphoribosyl)-3'-dephosphocoenzyme-A synthase  (cytosol)
   Genes: citG [b0613]

6798. conc prot P06971
   total protein pool -> Ferrichrome outer membrane transporter/phage receptor  (cytosol)
   Genes: fhuA [b0150]

6799. conc prot P15993
   total protein pool -> Aromatic amino acid transport protein AroP  (cytosol)
   Genes: aroP [b0112]

6800. conc prot P15042
   total protein pool -> DNA ligase  (cytosol)
   Genes: ligA [b2411]

6801. conc prot P0AEG1
   total protein pool -> Dipeptide transport system permease protein DppC  (cytosol)
   Genes: dppC [b3542]

6802. conc prot P22731
   total protein pool -> High-affinity branched-chain amino acid transport ATP-binding protein LivF  (cytosol)
   Genes: livF [b3454]

6803. conc prot P15770
   total protein pool -> Shikimate dehydrogenase  (cytosol)
   Genes: aroE [b3281]

6804. conc prot P37772
   total protein pool -> Inner membrane ABC transporter permease protein YjfF  (cytosol)
   Genes: yjfF [b4231]

6805. conc prot P32173
   total protein pool -> Molybdenum cofactor guanylyltransferase  (cytosol)
   Genes: mobA [b3857]

6806. conc prot P06149
   total protein pool -> Quinone-dependent D-lactate dehydrogenase  (cytosol)
   Genes: dld [b2133]

6807. conc prot P0ABK5
   total protein pool -> Cysteine synthase A  (cytosol)
   Genes: cysK [b2414]

6808. conc prot P16432
   total protein pool -> Formate hydrogenlyase subunit 6  (cytosol)
   Genes: hycF [b2720]

6809. conc prot P0A962
   total protein pool -> L-asparaginase 1  (cytosol)
   Genes: ansA [b1767]

6810. conc prot P0ABB0
   total protein pool -> ATP synthase subunit alpha  (cytosol)
   Genes: atpA [b3734]

6811. conc prot P43337
   total protein pool -> Uncharacterized Nudix hydrolase NudL  (cytosol)
   Genes: nudL [b1813]

6812. conc prot P22729
   total protein pool -> High-affinity branched-chain amino acid transport system permease protein LivM  (cytosol)
   Genes: livM [b3456]

6813. conc prot P00864
   total protein pool -> Phosphoenolpyruvate carboxylase  (cytosol)
   Genes: ppc [b3956]

6814. conc prot P25740
   total protein pool -> Lipopolysaccharide glucosyltransferase WaaG  (cytosol)
   Genes: waaG [b3631]

6815. conc prot P26458
   total protein pool -> Cytochrome bd-II ubiquinol oxidase subunit 2  (cytosol)
   Genes: appB [b0979]

6816. conc prot P0AFI7
   total protein pool -> Pyridoxine/pyridoxamine 5'-phosphate oxidase  (cytosol)
   Genes: pdxH [b1638]

6817. conc prot P75959
   total protein pool -> N-acetyl-D-glucosamine kinase  (cytosol)
   Genes: nagK [b1119]

6818. conc prot P28635
   total protein pool -> D-methionine-binding lipoprotein MetQ  (cytosol)
   Genes: metQ [b0197]

6819. conc prot P11553
   total protein pool -> L-fuculokinase  (cytosol)
   Genes: fucK [b2803]

6820. conc prot P36649
   total protein pool [cytosol] -> Multicopper oxidase CueO [periplasm]
   Genes: cueO [b0123]

6821. conc prot P36672
   total protein pool -> PTS system trehalose-specific EIIBC component  (cytosol)
   Genes: treB [b4240]

6822. conc prot P0ACE7
   total protein pool -> Purine nucleoside phosphoramidase  (cytosol)
   Genes: hinT [b1103]

6823. conc prot P69908
   total protein pool -> Glutamate decarboxylase alpha  (cytosol)
   Genes: gadA [b3517]

6824. conc prot P38135
   total protein pool -> Medium-chain fatty-acid--CoA ligase  (cytosol)
   Genes: fadK [b1701]

6825. conc prot P60560
   total protein pool -> GMP reductase  (cytosol)
   Genes: guaC [b0104]

6826. conc prot P23893
   total protein pool -> Glutamate-1-semialdehyde 2,1-aminomutase  (cytosol)
   Genes: hemL [b0154]

6827. conc prot P75798
   total protein pool -> Glutathione transport system permease protein GsiC  (cytosol)
   Genes: gsiC [b0831]

6828. conc prot P0AC26
   total protein pool -> Nitrite transporter NirC  (cytosol)
   Genes: nirC [b3367]

6829. conc prot P39829
   total protein pool -> Galactarate dehydratase  (cytosol)
   Genes: garD [b3128]

6830. conc prot P32143
   total protein pool -> Sulfofructose kinase  (cytosol)
   Genes: yihV [b3883]

6831. conc prot P00903
   total protein pool -> Aminodeoxychorismate synthase component 2  (cytosol)
   Genes: pabA [b3360]

6832. conc prot P0AD99
   total protein pool -> Branched-chain amino acid permease BrnQ  (cytosol)
   Genes: brnQ [b0401]

6833. conc prot P0ADA1
   total protein pool [cytosol] -> Thioesterase 1/protease 1/lysophospholipase L1 [periplasm]
   Genes: tesA [b0494]

6834. conc prot P0A9S3
   total protein pool -> Galactitol 1-phosphate 5-dehydrogenase  (cytosol)
   Genes: gatD [b2091]

6835. conc prot P0AC13
   total protein pool -> Dihydropteroate synthase  (cytosol)
   Genes: folP [b3177]

6836. conc prot P39414
   total protein pool -> L-tartrate/succinate antiporter  (cytosol)
   Genes: ttdT [b3063]

6837. conc prot P02918
   total protein pool -> Penicillin-binding protein 1A  (cytosol)
   Genes: mrcA [b3396]

6838. conc prot P0AA80
   total protein pool -> Probable galactarate/D-glucarate transporter GarP  (cytosol)
   Genes: garP [b3127]

6839. conc prot P45394
   total protein pool -> Inner membrane protein YrbG  (cytosol)
   Genes: yrbG [b3196]

6840. conc prot P04693
   total protein pool -> Aromatic-amino-acid aminotransferase  (cytosol)
   Genes: tyrB [b4054]

6841. conc prot P0AFF2
   total protein pool -> Nucleoside permease NupC  (cytosol)
   Genes: nupC [b2393]

6842. conc prot P0AFA7
   total protein pool -> Na(+)/H(+) antiporter NhaB  (cytosol)
   Genes: nhaB [b1186]

6843. conc prot P15639
   total protein pool -> Bifunctional purine biosynthesis protein PurH [Includes: Phosphoribosylaminoimidazolecarboxamide formyltransferase  (cytosol)
   Genes: purH [b4006]

6844. conc prot P0AG16
   total protein pool -> Amidophosphoribosyltransferase  (cytosol)
   Genes: purF [b2312]

6845. conc prot P77181
   total protein pool -> Phenylacetic acid degradation protein PaaY  (cytosol)
   Genes: paaY [b1400]

6846. conc prot P04951
   total protein pool -> 3-deoxy-manno-octulosonate cytidylyltransferase  (cytosol)
   Genes: kdsB [b0918]

6847. conc prot P00363
   total protein pool -> Fumarate reductase flavoprotein subunit  (cytosol)
   Genes: frdA [b4154]

6848. conc prot P13033
   total protein pool -> Anaerobic glycerol-3-phosphate dehydrogenase subunit B  (cytosol)
   Genes: glpB [b2242]

6849. conc prot P0A6E4
   total protein pool -> Argininosuccinate synthase  (cytosol)
   Genes: argG [b3172]

6850. conc prot P39280
   total protein pool -> L-lysine 2,3-aminomutase  (cytosol)
   Genes: epmB [b4146]

6851. conc prot P30126
   total protein pool -> 3-isopropylmalate dehydratase small subunit  (cytosol)
   Genes: leuD [b0071]

6852. conc prot P23845
   total protein pool -> Sulfate adenylyltransferase subunit 1  (cytosol)
   Genes: cysN [b2751]

6853. conc prot P69451
   total protein pool -> Long-chain-fatty-acid--CoA ligase  (cytosol)
   Genes: fadD [b1805]

6854. conc prot P25665
   total protein pool -> 5-methyltetrahydropteroyltriglutamate--homocysteine methyltransferase  (cytosol)
   Genes: metE [b3829]

6855. conc prot P0AB74
   total protein pool -> D-tagatose-1,6-bisphosphate aldolase subunit KbaY  (cytosol)
   Genes: kbaY [b3137]

6856. conc prot P69856
   total protein pool [cytosol] -> N-acetylneuraminic acid outer membrane channel protein NanC [extracellular space]
   Genes: nanC [b4311]

6857. conc prot P03961
   total protein pool -> Potassium-transporting ATPase KdpC subunit  (cytosol)
   Genes: kdpC [b0696]

6858. conc prot P0AF24
   total protein pool -> Ribonucleotide monophosphatase NagD  (cytosol)
   Genes: umpH [b0675]

6859. conc prot P0A8F4
   total protein pool -> Uridine kinase  (cytosol)
   Genes: udk [b2066]

6860. conc prot P76113
   total protein pool -> NADPH-dependent curcumin reductase  (cytosol)
   Genes: curA [b1449]

6861. conc prot P13035
   total protein pool -> Aerobic glycerol-3-phosphate dehydrogenase  (cytosol)
   Genes: glpD [b3426]

6862. conc prot P25535
   total protein pool -> 2-octaprenylphenol hydroxylase  (cytosol)
   Genes: ubiI [b2906]

6863. conc prot P76461
   total protein pool -> Acetyl-CoA acetyltransferase  (cytosol)
   Genes: atoB [b2224]

6864. conc prot P03959
   total protein pool -> Potassium-transporting ATPase potassium-binding subunit  (cytosol)
   Genes: kdpA [b0698]

6865. conc prot P0AAI5
   total protein pool -> 3-oxoacyl-[acyl-carrier-protein] synthase 2  (cytosol)
   Genes: fabF [b1095]

6866. conc prot P60720
   total protein pool -> Octanoyltransferase  (cytosol)
   Genes: lipB [b0630]

6867. conc prot P0A725
   total protein pool -> UDP-3-O-acyl-N-acetylglucosamine deacetylase  (cytosol)
   Genes: lpxC [b0096]

6868. conc prot P0A6X1
   total protein pool -> Glutamyl-tRNA reductase  (cytosol)
   Genes: hemA [b1210]

6869. conc prot P00805
   total protein pool [cytosol] -> L-asparaginase 2 [periplasm]
   Genes: ansB [b2957]

6870. conc prot P0A796
   total protein pool -> ATP-dependent 6-phosphofructokinase isozyme 1  (cytosol)
   Genes: pfkA [b3916]

6871. conc prot P43341
   total protein pool -> UDP-2,3-diacylglucosamine hydrolase  (cytosol)
   Genes: lpxH [b0524]

6872. conc prot P08178
   total protein pool -> Phosphoribosylformylglycinamidine cyclo-ligase  (cytosol)
   Genes: purM [b2499]

6873. conc prot P09546
   total protein pool -> Bifunctional protein PutA [Includes: Proline dehydrogenase  (cytosol)
   Genes: putA [b1014]

6874. conc prot P77737
   total protein pool -> Oligopeptide transport ATP-binding protein OppF  (cytosol)
   Genes: oppF [b1247]

6875. conc prot P15254
   total protein pool -> Phosphoribosylformylglycinamidine synthase  (cytosol)
   Genes: purL [b2557]

6876. conc prot P0AD57
   total protein pool -> Octaprenyl diphosphate synthase  (cytosol)
   Genes: ispB [b3187]

6877. conc prot P30744
   total protein pool -> L-serine dehydratase 2  (cytosol)
   Genes: sdaB [b2797]

6878. conc prot P0A9H7
   total protein pool -> Cyclopropane-fatty-acyl-phospholipid synthase  (cytosol)
   Genes: cfa [b1661]

6879. conc prot P0AFS9
   total protein pool [cytosol] -> Murein DD-endopeptidase MepM [periplasm]
   Genes: mepM [b1856]

6880. conc prot P31547
   total protein pool -> D-methionine transport system permease protein MetI  (cytosol)
   Genes: metI [b0198]

6881. conc prot P25552
   total protein pool -> Guanosine-5'-triphosphate,3'-diphosphate pyrophosphatase  (cytosol)
   Genes: gpp [b3779]

6882. conc prot P08200
   total protein pool -> Isocitrate dehydrogenase [NADP]  (cytosol)
   Genes: icd [b1136]

6883. conc prot P75792
   total protein pool -> Sugar phosphatase YbiV  (cytosol)
   Genes: ybiV [b0822]

6884. conc prot P55734
   total protein pool -> Inner membrane protein YgaP  (cytosol)
   Genes: ygaP [b2668]

6885. conc prot P0AG80
   total protein pool -> sn-glycerol-3-phosphate-binding periplasmic protein UgpB  (cytosol)
   Genes: ugpB [b3453]

6886. conc prot P0C8J8
   total protein pool -> D-tagatose-1,6-bisphosphate aldolase subunit GatZ  (cytosol)
   Genes: gatZ [b2095]

6887. conc prot P0AGH8
   total protein pool -> Phosphate transport system permease protein PstC  (cytosol)
   Genes: pstC [b3727]

6888. conc prot P75806
   total protein pool -> Putative undecaprenyl-diphosphatase YbjG  (cytosol)
   Genes: ybjG [b0841]

6889. conc prot Q46925
   total protein pool -> Cysteine desulfurase CsdA  (cytosol)
   Genes: csdA [b2810]

6890. conc prot P0ABF6
   total protein pool -> Cytidine deaminase  (cytosol)
   Genes: cdd [b2143]

6891. conc prot P0ACV2
   total protein pool -> Lipid A biosynthesis palmitoleoyltransferase  (cytosol)
   Genes: lpxP [b2378]

6892. conc prot P00935
   total protein pool -> Cystathionine gamma-synthase  (cytosol)
   Genes: metB [b3939]

6893. conc prot P00968
   total protein pool -> Carbamoyl phosphate synthase large chain  (cytosol)
   Genes: carB [b0033]

6894. conc prot P0A9M8
   total protein pool -> Phosphate acetyltransferase  (cytosol)
   Genes: pta [b2297]

6895. conc prot P39325
   total protein pool -> Galactofuranose-binding protein YtfQ  (cytosol)
   Genes: ytfQ [b4227]

6896. conc prot P0AC84
   total protein pool -> Hydroxyacylglutathione hydrolase GloB  (cytosol)
   Genes: gloB [b0212]

6897. conc prot P0A9J8
   total protein pool -> Bifunctional chorismate mutase/prephenate dehydratase  (cytosol)
   Genes: pheA [b2599]

6898. conc prot P27306
   total protein pool -> Soluble pyridine nucleotide transhydrogenase  (cytosol)
   Genes: sthA [b3962]

6899. conc prot P0A6E1
   total protein pool -> Shikimate kinase 2  (cytosol)
   Genes: aroL [b0388]

6900. conc prot P0AES2
   total protein pool -> Glucarate dehydratase  (cytosol)
   Genes: gudD [b2787]

6901. conc prot P0C066
   total protein pool [cytosol] -> Membrane-bound lytic murein transglycosylase C [periplasm]
   Genes: mltC [b2963]

6902. conc prot P31441
   total protein pool -> Adenine deaminase  (cytosol)
   Genes: adeD [b3665]

6903. conc prot P0ABD1
   total protein pool -> Uncharacterized transporter YeaV  (cytosol)
   Genes: yeaV [b1801]

6904. conc prot P77790
   total protein pool -> D-alanyl-D-alanine dipeptidase  (cytosol)
   Genes: ddpX [b1488]

6905. conc prot P0AED7
   total protein pool -> Succinyl-diaminopimelate desuccinylase  (cytosol)
   Genes: dapE [b2472]

6906. conc prot P0AFS3
   total protein pool -> Dihydromonapterin reductase  (cytosol)
   Genes: folM [b1606]

6907. conc prot P0A6B4
   total protein pool -> Alanine racemase, biosynthetic  (cytosol)
   Genes: alr [b4053]

6908. conc prot P76535
   total protein pool -> N-acetylmuramic acid 6-phosphate etherase  (cytosol)
   Genes: murQ [b2428]

6909. conc prot Q47690
   total protein pool -> Homocysteine S-methyltransferase  (cytosol)
   Genes: mmuM [b0261]

6910. conc prot P75851
   total protein pool -> Putative aliphatic sulfonates transport permease protein SsuC  (cytosol)
   Genes: ssuC [b0934]

6911. conc prot P67444
   total protein pool -> Xanthine permease XanQ  (cytosol)
   Genes: xanQ [b2882]

6912. conc prot P27836
   total protein pool -> UDP-N-acetyl-D-mannosaminuronic acid transferase  (cytosol)
   Genes: rffM [b3794]

6913. conc prot P0A8G6
   total protein pool -> NAD(P)H dehydrogenase  (cytosol)
   Genes: wrbA [b1004]

6914. conc prot P0A8H3
   total protein pool -> Zinc transporter ZupT  (cytosol)
   Genes: zupT [b3040]

6915. conc prot P77455
   total protein pool -> Bifunctional protein PaaZ [Includes: 2-oxepin-2(3H)-ylideneacetyl-CoA hydrolase  (cytosol)
   Genes: paaZ [b1387]

6916. conc prot P0AGE4
   total protein pool -> Serine/threonine transporter SstT  (cytosol)
   Genes: sstT [b3089]

6917. conc prot Q46938
   total protein pool -> 4-deoxy-L-threo-5-hexosulose-uronate ketol-isomerase  (cytosol)
   Genes: kduI [b2843]

6918. conc prot P37906
   total protein pool -> Gamma-glutamylputrescine oxidoreductase  (cytosol)
   Genes: puuB [b1301]

6919. conc prot P0AA76
   total protein pool -> D-galactonate transporter  (cytosol)
   Genes: dgoT [b3691]

6920. conc prot P37685
   total protein pool -> Aldehyde dehydrogenase B  (cytosol)
   Genes: aldB [b3588]

6921. conc prot P12996
   total protein pool -> Biotin synthase  (cytosol)
   Genes: bioB [b0775]

6922. conc prot P15030
   total protein pool -> Fe(3+) dicitrate transport system permease protein FecC  (cytosol)
   Genes: fecC [b4289]

6923. conc prot P0AFP4
   total protein pool -> Uncharacterized oxidoreductase YbbO  (cytosol)
   Genes: ybbO [b0493]

6924. conc prot P07004
   total protein pool -> Gamma-glutamyl phosphate reductase  (cytosol)
   Genes: proA [b0243]

6925. conc prot P60757
   total protein pool -> ATP phosphoribosyltransferase  (cytosol)
   Genes: hisG [b2019]

6926. conc prot P0A7E1
   total protein pool -> Dihydroorotate dehydrogenase  (cytosol)
   Genes: pyrD [b0945]

6927. conc prot P0AEX9
   total protein pool -> Maltose/maltodextrin-binding periplasmic protein  (cytosol)
   Genes: malE [b4034]

6928. conc prot P63228
   total protein pool -> D-glycero-beta-D-manno-heptose-1,7-bisphosphate 7-phosphatase  (cytosol)
   Genes: gmhB [b0200]

6929. conc prot P00452
   total protein pool -> Ribonucleoside-diphosphate reductase 1 subunit alpha  (cytosol)
   Genes: nrdA [b2234]

6930. conc prot P77425
   total protein pool -> Allantoate amidohydrolase  (cytosol)
   Genes: allC [b0516]

6931. conc prot P0AC47
   total protein pool -> Fumarate reductase iron-sulfur subunit  (cytosol)
   Genes: frdB [b4153]

6932. conc prot P0A6L4
   total protein pool -> N-acetylneuraminate lyase  (cytosol)
   Genes: nanA [b3225]

6933. conc prot P77650
   total protein pool -> 3-phenylpropionate/cinnamic acid dioxygenase ferredoxin--NAD(+) reductase component  (cytosol)
   Genes: hcaD [b2542]

6934. conc prot P22634
   total protein pool -> Glutamate racemase  (cytosol)
   Genes: murI [b3967]

6935. conc prot P0AEB2
   total protein pool [cytosol] -> D-alanyl-D-alanine carboxypeptidase DacA [periplasm]
   Genes: dacA [b0632]

6936. conc prot P0A8Y5
   total protein pool -> Sugar phosphatase YidA  (cytosol)
   Genes: yidA [b3697]

6937. conc prot P0AC98
   total protein pool -> Succinate-acetate/proton symporter SatP  (cytosol)
   Genes: satP [b0010]

6938. conc prot P43676
   total protein pool -> Low-affinity inorganic phosphate transporter PitB  (cytosol)
   Genes: pitB [b2987]

6939. conc prot P0ABK2
   total protein pool -> Cytochrome bd-I ubiquinol oxidase subunit 2  (cytosol)
   Genes: cydB [b0734]

6940. conc prot P31979
   total protein pool -> NADH-quinone oxidoreductase subunit F  (cytosol)
   Genes: nuoF [b2284]

6941. conc prot P0A6W9
   total protein pool -> Glutamate--cysteine ligase  (cytosol)
   Genes: gshA [b2688]

6942. conc prot P69212
   total protein pool -> Spermidine export protein MdtJ  (cytosol)
   Genes: mdtJ [b1600]

6943. conc prot P0AER5
   total protein pool -> Glutamate/aspartate import permease protein GltK  (cytosol)
   Genes: gltK [b0653]

6944. conc prot P0AB65
   total protein pool -> Acylphosphatase  (cytosol)
   Genes: yccX [b0968]

6945. conc prot P09148
   total protein pool -> Galactose-1-phosphate uridylyltransferase  (cytosol)
   Genes: galT [b0758]

6946. conc prot P11880
   total protein pool -> UDP-N-acetylmuramoyl-tripeptide--D-alanyl-D-alanine ligase  (cytosol)
   Genes: murF [b0086]

6947. conc prot P28306
   total protein pool [cytosol] -> Endolytic murein transglycosylase [periplasm]
   Genes: mltG [b1097]

6948. conc prot P0A6J8
   total protein pool -> D-alanine--D-alanine ligase A  (cytosol)
   Genes: ddlA [b0381]

6949. conc prot P0A9C3
   total protein pool [cytosol] -> Aldose 1-epimerase [periplasm]
   Genes: galM [b0756]

6950. conc prot P23895
   total protein pool -> Multidrug transporter EmrE  (cytosol)
   Genes: emrE [b0543]

6951. conc prot P0ABJ9
   total protein pool -> Cytochrome bd-I ubiquinol oxidase subunit 1  (cytosol)
   Genes: cydA [b0733]

6952. conc prot Q47539
   total protein pool -> Taurine transport system permease protein TauC  (cytosol)
   Genes: tauC [b0367]

6953. conc prot P0A6L0
   total protein pool -> Deoxyribose-phosphate aldolase  (cytosol)
   Genes: deoC [b4381]

6954. conc prot P75726
   total protein pool -> Citrate lyase alpha chain  (cytosol)
   Genes: citF [b0615]

6955. conc prot Q46810
   total protein pool -> Molybdenum cofactor cytidylyltransferase  (cytosol)
   Genes: mocA [b2877]

6956. conc prot P00350
   total protein pool -> 6-phosphogluconate dehydrogenase, decarboxylating  (cytosol)
   Genes: gnd [b2029]

6957. conc prot P30143
   total protein pool -> Uncharacterized transporter YaaJ  (cytosol)
   Genes: yaaJ [b0007]

6958. conc prot P0AEA5
   total protein pool -> Protoheme IX farnesyltransferase  (cytosol)
   Genes: cyoE [b0428]

6959. conc prot P19642
   total protein pool -> PTS system maltose-specific EIICB component [Includes: Maltose permease IIC component  (cytosol)
   Genes: malX [b1621]

6960. conc prot P0AFJ7
   total protein pool -> Low-affinity inorganic phosphate transporter PitA  (cytosol)
   Genes: pitA [b3493]

6961. conc prot P76641
   total protein pool -> Guanine deaminase  (cytosol)
   Genes: guaD [b2883]

6962. conc prot P0AFD4
   total protein pool -> NADH-quinone oxidoreductase subunit H  (cytosol)
   Genes: nuoH [b2282]

6963. conc prot P0A6P9
   total protein pool -> Enolase  (cytosol)
   Genes: eno [b2779]

6964. conc prot P0A9H3
   total protein pool -> Inducible lysine decarboxylase  (cytosol)
   Genes: cadA [b4131]

6965. conc prot P0AFC3
   total protein pool -> NADH-quinone oxidoreductase subunit A  (cytosol)
   Genes: nuoA [b2288]

6966. conc prot P06987
   total protein pool -> Histidine biosynthesis bifunctional protein HisB [Includes: Histidinol-phosphatase  (cytosol)
   Genes: hisB [b2022]

6967. conc prot P75682
   total protein pool -> Putative 2-dehydro-3-deoxy-D-gluconate aldolase YagE  (cytosol)
   Genes: yagE [b0268]

6968. conc prot P16686
   total protein pool -> Alpha-D-ribose 1-methylphosphonate 5-triphosphate synthase subunit PhnH  (cytosol)
   Genes: phnH [b4100]

6969. conc prot P0AFK6
   total protein pool -> Spermidine/putrescine transport system permease protein PotC  (cytosol)
   Genes: potC [b1124]

6970. conc prot P28305
   total protein pool -> Aminodeoxychorismate lyase  (cytosol)
   Genes: pabC [b1096]

6971. conc prot P17169
   total protein pool -> Glutamine--fructose-6-phosphate aminotransferase  (cytosol)
   Genes: glmS [b3729]

6972. conc prot P37329
   total protein pool -> Molybdate-binding protein ModA  (cytosol)
   Genes: modA [b0763]

6973. conc prot Q46817
   total protein pool -> Guanine/hypoxanthine permease GhxQ  (cytosol)
   Genes: ghxQ [b4464]

6974. conc prot P00888
   total protein pool -> Phospho-2-dehydro-3-deoxyheptonate aldolase, Tyr-sensitive  (cytosol)
   Genes: aroF [b2601]

6975. conc prot P22525
   total protein pool [cytosol] -> Probable L,D-transpeptidase YcbB [periplasm]
   Genes: ldtD [b0925]

6976. conc prot P0A7A7
   total protein pool -> Glycerol-3-phosphate acyltransferase  (cytosol)
   Genes: plsB [b4041]

6977. conc prot P0AGI1
   total protein pool -> Ribose import permease protein RbsC  (cytosol)
   Genes: rbsC [b3750]

6978. conc prot P15723
   total protein pool -> Deoxyguanosinetriphosphate triphosphohydrolase  (cytosol)
   Genes: dgt [b0160]

6979. conc prot P77398
   total protein pool -> Bifunctional polymyxin resistance protein ArnA  (cytosol)
   Genes: arnA [b2255]

6980. conc prot P77608
   total protein pool -> 2-keto-4-pentenoate hydratase  (cytosol)
   Genes: mhpD [b0350]

6981. conc prot P26616
   total protein pool -> NAD-dependent malic enzyme  (cytosol)
   Genes: maeA [b1479]

6982. conc prot P0A825
   total protein pool -> Serine hydroxymethyltransferase  (cytosol)
   Genes: glyA [b2551]

6983. conc prot P00816
   total protein pool -> Cyanate hydratase  (cytosol)
   Genes: cynS [b0340]

6984. log reactant concentration of M_dgdp_c
   5.70801 ∆rG' for R_DGK1 -> 5.70801 ∆rG' for R_NDPK5  (cytosol)

6985. log reactant concentration of M_dgtp_c
   5.70801 ∆rG' for R_NDPK5 -> 5.70801 ∆rG' for R_NTPP1  (cytosol)

6986. log reactant concentration of M_dgmp_c
   5.70801 ∆rG' for R_NTPP1 -> 5.70801 ∆rG' for R_DGK1 + 5.70801 ∆rG' for R_NTD8  (cytosol)

6987. log reactant concentration of M_dutp_c
   5.70801 ∆rG' for R_NDPK6 + 5.70801 ∆rG' for R_DCTPD -> 5.70801 ∆rG' for R_DUTPDP  (cytosol)

6988. log reactant concentration of M_dadp_c
   5.70801 ∆rG' for R_DADK -> 5.70801 ∆rG' for R_NDPK8  (cytosol)

6989. log reactant concentration of M_datp_c
   5.70801 ∆rG' for R_NDPK8 -> 5.70801 ∆rG' for R_DATPHs + 5.70801 ∆rG' for R_NTPP5  (cytosol)

6990. log reactant concentration of M_ditp_c
   5.70801 ∆rG' for R_DATPHs -> 5.70801 ∆rG' for R_NTPP10 + 5.70801 ∆rG' for R_NTP11  (cytosol)

6991. log reactant concentration of M_dimp_c
   5.70801 ∆rG' for R_NTPP10 -> 5.70801 ∆rG' for R_NTD12  (cytosol)

6992. log reactant concentration of M_damp_c
   5.70801 ∆rG' for R_NTPP5 -> 5.70801 ∆rG' for R_NTD6 + 5.70801 ∆rG' for R_DADK  (cytosol)

6993. log reactant concentration of M_ile__L_c
   5.70801 ∆rG' for R_ILEabcpp + 5.70801 ∆rG' for R_ILEt2rpp -> 5.70801 ∆rG' for R_ILETA + 5.70801 ∆rG' for R_ILEt3pp  (cytosol)

6994. log reactant concentration of M_ile__L_p
   5.70801 ∆rG' for R_ILEtex + 5.70801 ∆rG' for R_ILEt3pp -> 5.70801 ∆rG' for R_ILEabcpp + 5.70801 ∆rG' for R_ILEt2rpp  (cytosol)

6995. log reactant concentration of M_4mpetz_c
   5.70801 ∆rG' for R_HETZK -> 5.70801 ∆rG' for R_TMPPP  (cytosol)

6996. log reactant concentration of M_itp_c
   5.70801 ∆rG' for R_ATPHs -> 5.70801 ∆rG' for R_ADK4 + 5.70801 ∆rG' for R_NTPP9 + 5.70801 ∆rG' for R_NTP10  (cytosol)

6997. log reactant concentration of M_rbl__L_c
   5.70801 ∆rG' for R_ARAI -> 5.70801 ∆rG' for R_RBK_L1  (cytosol)

6998. log reactant concentration of M_lcts_c
   5.70801 ∆rG' for R_LCTStpp -> 5.70801 ∆rG' for R_LACZ + 5.70801 ∆rG' for R_LCTSt3ipp  (cytosol)

6999. log reactant concentration of M_lcts_p
   5.70801 ∆rG' for R_LCTStex + 5.70801 ∆rG' for R_LCTSt3ipp -> 5.70801 ∆rG' for R_LACZpp + 5.70801 ∆rG' for R_LCTStpp  (cytosol)

7000. log reactant concentration of M_dcdp_c
   5.70801 ∆rG' for R_CYTK2 -> 5.70801 ∆rG' for R_NDPK7  (cytosol)

7001. log reactant concentration of M_dctp_c
   5.70801 ∆rG' for R_NDPK7 -> 5.70801 ∆rG' for R_NTPP3 + 5.70801 ∆rG' for R_DCTPD  (cytosol)

7002. log reactant concentration of M_dcmp_c
   5.70801 ∆rG' for R_NTPP3 -> 5.70801 ∆rG' for R_CYTK2 + 5.70801 ∆rG' for R_NTD3  (cytosol)

7003. log reactant concentration of M_adprib_c
   5.70801 ∆rG' for R_NADN -> 5.70801 ∆rG' for R_ADPRDP  (cytosol)

7004. log reactant concentration of M_arab__L_c
   5.70801 ∆rG' for R_ARBt2rpp + 5.70801 ∆rG' for R_ARBabcpp -> 5.70801 ∆rG' for R_ARAI + 5.70801 ∆rG' for R_ARBt3ipp  (cytosol)

7005. log reactant concentration of M_arab__L_p
   5.70801 ∆rG' for R_ARBtex + 5.70801 ∆rG' for R_ARBt3ipp -> 5.70801 ∆rG' for R_ARBt2rpp + 5.70801 ∆rG' for R_ARBabcpp  (cytosol)

7006. log reactant concentration of M_phe__L_c
   5.70801 ∆rG' for R_PHEt2rpp -> 5.70801 ∆rG' for R_PHETA1 + 5.70801 ∆rG' for R_PHEtipp  (cytosol)

7007. log reactant concentration of M_phe__L_p
   5.70801 ∆rG' for R_PHEtex + 5.70801 ∆rG' for R_PHEtipp -> 5.70801 ∆rG' for R_PHEt2rpp  (cytosol)

7008. log reactant concentration of M_ap4a_c
   5.70801 ∆rG' for R_AP4AS -> 5.70801 ∆rG' for R_AP4AH  (cytosol)

7009. log reactant concentration of M_camp_c
   5.70801 ∆rG' for R_ADNCYC -> 5.70801 ∆rG' for R_PDE1  (cytosol)

7010. log reactant concentration of M_lipa_cold_p
   5.70801 ∆rG' for R_LIPACabcpp -> 5.70801 ∆rG' for R_CLIPAabctex  (cytosol)

7011. log reactant concentration of M_rfamp_e
   5.70801 ∆rG' for R_RFAMPtpp -> 5.70801 ∆rG' for R_RFAMPtex  (cytosol)

7012. log reactant concentration of M_rfamp_p
   5.70801 ∆rG' for R_RFAMPtex -> 5.70801 ∆rG' for R_RFAMPtpp  (cytosol)

7013. log reactant concentration of M_mincyc_e
   5.70801 ∆rG' for R_MINCYCtpp -> 5.70801 ∆rG' for R_MINCYCtex  (cytosol)

7014. log reactant concentration of M_mincyc_p
   5.70801 ∆rG' for R_MINCYCtex -> 5.70801 ∆rG' for R_MINCYCtpp  (cytosol)

7015. log reactant concentration of M_doxrbcn_e
   5.70801 ∆rG' for R_DOXRBCNtpp -> 5.70801 ∆rG' for R_DOXRBCNtex  (cytosol)

7016. log reactant concentration of M_doxrbcn_p
   5.70801 ∆rG' for R_DOXRBCNtex -> 5.70801 ∆rG' for R_DOXRBCNtpp  (cytosol)

7017. log reactant concentration of M_ttrcyc_e
   5.70801 ∆rG' for R_TTRCYCtpp -> 5.70801 ∆rG' for R_TTRCYCtex  (cytosol)

7018. log reactant concentration of M_ttrcyc_p
   5.70801 ∆rG' for R_TTRCYCtex -> 5.70801 ∆rG' for R_TTRCYCtpp  (cytosol)

7019. log reactant concentration of M_novbcn_p
   5.70801 ∆rG' for R_NOVBCNtex -> 5.70801 ∆rG' for R_NOVBCNtpp  (cytosol)

7020. log reactant concentration of M_novbcn_e
   5.70801 ∆rG' for R_NOVBCNtpp -> 5.70801 ∆rG' for R_NOVBCNtex  (cytosol)